# Cardiolipin Biosynthesis CL(20:4(5Z,8Z,11Z,14Z)/20:2(11Z,14Z)/20:4(5Z,8Z,11Z,14Z)/14:0) (SMP0247102)

Organism: Homo sapiens
Category: Metabolite Pathway / Metabolic

## Reactions among these elements
1. Dihydroxyacetone phosphate + NADH => Glycerol 3-phosphate + NAD; catalyst: Glycerol-3-phosphate dehydrogenase [NAD(+)], cytoplasmic (GPD1)
2. Arachidonyl-CoA + Glycerol 3-phosphate => Coenzyme A + LysoPA(20:4(5Z,8Z,11Z,14Z)/0:0); catalyst: Glycerol-3-phosphate acyltransferase (GPAM)
3. LysoPA(20:4(5Z,8Z,11Z,14Z)/0:0) + Eicosadienoyl-CoA => PA(20:4(5Z,8Z,11Z,14Z)/20:2(11Z,14Z)) + Coenzyme A; catalyst: 1-Acyl-sn-glycerol-3-phosphate acyltransferase epsilon (AGPAT5)
4. Cytidine triphosphate + PA(20:4(5Z,8Z,11Z,14Z)/20:2(11Z,14Z)) => Pyrophosphate + CDP-DG(20:4(5Z,8Z,11Z,14Z)/20:2(11Z,14Z)); catalyst: Phosphatidate cytidylyltransferase 2 (CDS2)
5. CDP-DG(20:4(5Z,8Z,11Z,14Z)/20:2(11Z,14Z)) + Glycerol 3-phosphate => PGP(20:4(5Z,8Z,11Z,14Z)/20:2(11Z,14Z)) + Cytidine monophosphate; catalyst: CDP-diacylglycerol--glycerol-3-phosphate 3-phosphatidyltransferase, mitochondrial (PGS1)

## Proteins
Glycerol-3-phosphate dehydrogenase [NAD(+)], cytoplasmic (GPD1, P21695); 1-Acyl-sn-glycerol-3-phosphate acyltransferase epsilon (AGPAT5, Q9NUQ2); Phosphatidate cytidylyltransferase 2 (CDS2, O95674); CDP-diacylglycerol--glycerol-3-phosphate 3-phosphatidyltransferase, mitochondrial (PGS1, Q32NB8); Phosphatidylglycerophosphatase and protein-tyrosine phosphatase 1 (PTPMT1, Q8WUK0); Cardiolipin synthase (CRLS1, Q9UJA2); Glycerol-3-phosphate acyltransferase

## Genes in the diagram
GPAM

## Metabolites
Arachidonyl-CoA; CDP-DG(20:4(5Z,8Z,11Z,14Z)/20:2(11Z,14Z)); Coenzyme A; Cytidine monophosphate; Cytidine triphosphate; Dihydroxyacetone phosphate; Eicosadienoyl-CoA; Glycerol 3-phosphate; Hydrogen Ion; LysoPA(20:4(5Z,8Z,11Z,14Z)/0:0); NAD; NADH; PA(20:4(5Z,8Z,11Z,14Z)/20:2(11Z,14Z)); PG(16:0/16:0); PGP(20:4(5Z,8Z,11Z,14Z)/20:2(11Z,14Z)); Phosphate; Pyrophosphate; Water

## Description
Cardiolipin (CL) is an important component of the inner mitochondrial membrane where it constitutes about 20% of the total lipid composition. It is essential for the optimal function of numerous enzymes that are involved in mitochondrial energy metabolism (Wikipedia). Cardiolipin biosynthesis occurs mainly in the mitochondria, but there also exists an alternative synthesis route for CDP-diacylglycerol that takes place in the endoplasmic reticulum. This second route may supplement this pathway. All membrane-localized enzymes are coloured dark green in the image. First, dihydroxyacetone phosphate (or glycerone phosphate) from glycolysis is used by the cytosolic enzyme glycerol-3-phosphate dehydrogenase [NAD(+)] to synthesize sn-glycerol 3-phosphate. Second, the mitochondrial outer membrane enzyme glycerol-3-phosphate acyltransferase esterifies an acyl-group to the sn-1 position of sn-glycerol 3-phosphate to form 1-acyl-sn-glycerol 3-phosphate (lysophosphatidic acid or LPA). Third, the enzyme 1-acyl-sn-glycerol-3-phosphate acyltransferase converts LPA into phosphatidic acid (PA or 1,2-diacyl-sn-glycerol 3-phosphate) by esterifying an acyl-group to the sn-2 position of the glycerol backbone. PA is then transferred to the inner mitochondrial membrane to continue cardiolipin synthesis. Fourth, magnesium-dependent phosphatidate cytidylyltransferase catalyzes the conversion of PA into CDP-diacylglycerol. Fifth, CDP-diacylglycerol--glycerol-3-phosphate 3-phosphatidyltransferase synthesizes phosphatidylglycerophosphate (PGP). Sixth, phosphatidylglycerophosphatase and protein-tyrosine phosphatase dephosphorylates PGP to form phosphatidylglycerol (PG). Last, cardiolipin synthase catalyzes the synthesis of cardiolipin by transferring a phosphatidyl group from a second CDP-diacylglycerol to PG. It requires a divalent metal cation cofactor.

## References
PMID 16678169, PMID 21173190, PMID 22409430, PMID 18238778, PMID 16460752, PMID 24549054, PMID 7772607, PMID 14702039, PMID 17974005